Arginine and proline metabolism in Pseudomonas aeruginosa PAO1
Subsystem of reference_database_400 (csiro/PLUM), a genome-scale metabolic model of Pseudomonas aeruginosa PAO1. It holds 4 reactions and 4 genes.
The model file names no subsystems; reactions are grouped by the subsystem or pathway that their identifiers have in BiGG, VMH, KEGG or MetaCyc, so a group may be only a fragment of its pathway.

reaction | equation | compartment | EC | gene rule | PMID
ABUTD: aminobutyraldehyde dehydrogenase | 4-Aminobutanal + H2O + NAD+ -> 4-Aminobutanoate + 2 H+ + NADH | cytosol | 1.2.1.-, 1.2.1.19, 1.2.1.3 | PA0219 or PA5312 | -
G5SADs: L-glutamate 5-semialdehyde dehydratase (spontaneous) | L-Glutamate 5-semialdehyde <-> 1-Pyrroline-5-carboxylate + H2O + H+ | cytosol | - | - | -
MDRPD: 5-Methylthio-5-deoxy-D-ribulose 1-phosphate dehydratase | 5-Methylthio-5-deoxy-D-ribulose 1-phosphate -> 2,3-diketo5-methylthio-1-phosphopentane + H2O | cytosol | 4.2.1.109 | PA1683 | -
UNK4: 2-keto-4-methylthiobutyrate transamination | 2-keto-4-methylthiobutyrate + L-Phenylalanine -> 2-oxo-3-p-tolylpropanate + L-Methionine | cytosol | - | PA3139 | -

Genes: PA0219, PA5312, PA1683, PA3139